A KEGG organism pathway
Organism: Francisella philomiragia subsp. philomiragia ATCC 25017 (Prokaryotes > Bacteria > other Gammaproteobacteria > Francisella) (part 4 of 6)
Genes are placed on KEGG's reference pathway by orthology. The organism may not use every step.

Reaction sequence 63 (genes listed for only part of it)
Step 2: Guanosine <=> Guanine. Guanosine + Orthophosphate <=> Guanine + alpha-D-Ribose 1-phosphate (R02147, EC 2.4.2.1). Catalysed by purine-nucleoside phosphorylase: Fphi_0152; purine-nucleoside/S-methyl-5'-thioadenosine phosphorylase / adenosine deaminase: Fphi_0033.
Step 3: Guanine <=> Xanthine. Guanine + H2O <=> Xanthine + Ammonia (R01676, EC 3.5.4.3). Catalysed by guanine deaminase: Fphi_1291.
Step 4: Xanthine <=> Urate. Reaction R02103 or R02107. No gene is listed for this step.

Further reactions
3-Oxo-OPC8-CoA <=> OPC6-CoA. OPC6-CoA + Acetyl-CoA <=> CoA + 3-Oxo-OPC8-CoA (R07891, EC 2.3.1.16). Catalysed by acetyl-CoA acyltransferase: Fphi_1236.
3-Oxo-OPC6-CoA <=> OPC4-CoA. OPC4-CoA + Acetyl-CoA <=> CoA + 3-Oxo-OPC6-CoA (R07895, EC 2.3.1.16). Catalysed by acetyl-CoA acyltransferase: Fphi_1236.
3-Oxo-OPC4-CoA <=> (+)-7-Isojasmonic acid CoA. (+)-7-Isojasmonic acid CoA + Acetyl-CoA <=> CoA + 3-Oxo-OPC4-CoA (R07899, EC 2.3.1.16). Catalysed by acetyl-CoA acyltransferase: Fphi_1236.
2-Oxoglutarate <=> L-Glutamate. L-Glutamate + NADP+ + H2O <=> 2-Oxoglutarate + Ammonia + NADPH + H+ (R00248, EC 1.4.1.4). Catalysed by glutamate dehydrogenase (NADP+): Fphi_1107.
D-Erythrose 4-phosphate + Glycerone phosphate <=> Sedoheptulose 1,7-bisphosphate. Sedoheptulose 1,7-bisphosphate <=> Glycerone phosphate + D-Erythrose 4-phosphate (R01829, EC 4.1.2.13). Catalysed by fructose-bisphosphate aldolase, class II: Fphi_1359.
L-Methionine <=> S-Adenosyl-L-methionine. Orthophosphate + Diphosphate + S-Adenosyl-L-methionine <=> ATP + L-Methionine + H2O (R00177, EC 2.5.1.6). Catalysed by S-adenosylmethionine synthetase: Fphi_1051.
5'-Methylthioadenosine <=> 5-Methylthio-D-ribose. 5'-Methylthioadenosine + H2O <=> Adenine + 5-Methylthio-D-ribose (R01401, EC 3.2.2.9). Catalysed by adenosylhomocysteine/aminodeoxyfutalosine nucleosidase: Fphi_0356.
5'-Methylthioadenosine <=> S-Methyl-5-thio-D-ribose 1-phosphate. 5'-Methylthioadenosine + Orthophosphate <=> Adenine + S-Methyl-5-thio-D-ribose 1-phosphate (R01402, EC 2.4.2.28). Catalysed by purine-nucleoside/S-methyl-5'-thioadenosine phosphorylase / adenosine deaminase: Fphi_0033.
5-Oxopentanoate <=> Glutarate. 5-Oxopentanoate + NAD+ + H2O <=> Glutarate + NADH + H+ (R02401, EC 1.2.1.20). Catalysed by succinate-semialdehyde dehydrogenase / glutarate-semialdehyde dehydrogenase: Fphi_0699.
L-2-Aminoadipate 6-semialdehyde <=> L-2-Aminoadipate (R13037). Catalysed by L-aminoadipate-semialdehyde dehydrogenase: Fphi_1636.
alpha-D-Glucose 6-phosphate <=> beta-D-Glucose 6-phosphate (R02739, EC 5.3.1.9). Catalysed by glucose-6-phosphate isomerase: Fphi_0158.
2-Phosphoglycolate <=> Glycolate. 2-Phosphoglycolate + H2O <=> Glycolate + Orthophosphate (R01334, EC 3.1.3.18). Catalysed by phosphoglycolate phosphatase: Fphi_0258.
Uridine <=> alpha-D-Ribose 1-phosphate. Uridine + Orthophosphate <=> Uracil + alpha-D-Ribose 1-phosphate (R01876, EC 2.4.2.3). Catalysed by uridine phosphorylase: Fphi_0169.
1-Deoxy-D-xylulose 5-phosphate + Iminoglycine + Thiocarboxy-[sulfur-carrier protein] <=> 2-[(2R,5Z)-2-Carboxy-4-methylthiazol-5(2H)-ylidene]ethyl phosphate. 1-Deoxy-D-xylulose 5-phosphate + Iminoglycine + Thiocarboxy-[sulfur-carrier protein] <=> 2-[(2R,5Z)-2-Carboxy-4-methylthiazol-5(2H)-ylidene]ethyl phosphate + Sulfur-carrier protein + 2 H2O (R10247, EC 2.8.1.10). Catalysed by thiazole synthase: Fphi_0088.
Demethylmenaquinol <=> Menaquinol. Demethylmenaquinol + S-Adenosyl-L-methionine <=> Menaquinol + S-Adenosyl-L-homocysteine (R09736, EC 2.1.1.163). Catalysed by demethylmenaquinone methyltransferase / 2-methoxy-6-polyprenyl-1,4-benzoquinol methylase: Fphi_0382.
L-Homoserine <=> O-Succinyl-L-homoserine. Succinyl-CoA + L-Homoserine <=> CoA + O-Succinyl-L-homoserine (R01777, EC 2.3.1.46). Catalysed by homoserine O-succinyltransferase/O-acetyltransferase: Fphi_0332.
3-Oxoadipyl-CoA <=> Succinyl-CoA. Succinyl-CoA + Acetyl-CoA <=> CoA + 3-Oxoadipyl-CoA (R00829, EC 2.3.1.16). Catalysed by acetyl-CoA acyltransferase: Fphi_1236.
Coproporphyrin III <=> Fe-coproporphyrin III. Fe-coproporphyrin III + 2 H+ <=> Coproporphyrin III + Fe2+ (R11329, EC 4.99.1.9). Catalysed by protoporphyrin/coproporphyrin ferrochelatase: Fphi_1900.
Glycine <=> Iminoglycine. Glycine + Oxygen <=> Iminoglycine + Hydrogen peroxide (R07463, EC 1.4.3.19). Catalysed by glycine oxidase: Fphi_0089.
(Z)-But-2-ene-1,2,3-tricarboxylate <=> (2S,3R)-3-Hydroxybutane-1,2,3-tricarboxylate. (2S,3R)-3-Hydroxybutane-1,2,3-tricarboxylate <=> (Z)-But-2-ene-1,2,3-tricarboxylate + H2O (R04425, EC 4.2.1.99). Catalysed by aconitate hydratase A / 2-methylisocitrate dehydratase: Fphi_0995.
L-Leucine <=> 4-Methyl-2-oxopentanoate. L-Leucine + 2-Oxoglutarate <=> 4-Methyl-2-oxopentanoate + L-Glutamate (R01090, EC 2.6.1.42). Catalysed by branched-chain amino acid aminotransferase: Fphi_0768.
Oxaloacetate <=> L-Aspartate. L-Aspartate + 2-Oxoglutarate <=> Oxaloacetate + L-Glutamate (R00355, EC 2.6.1.1). Catalysed by aspartate aminotransferase: Fphi_0015, Fphi_0426, Fphi_0882.
Anthraniloyl-CoA <=> 2-Methylquinolin-4-ol. Anthraniloyl-CoA + 2 Malonyl-CoA <=> 2-Methylquinolin-4-ol + 3 CO2 + 3 CoA (R12049, EC 2.3.1.-). Catalysed by acyl carrier protein: Fphi_1086, Fphi_1087, Fphi_1348.
Indoleglycerol phosphate <=> Indole. Indoleglycerol phosphate <=> Indole + D-Glyceraldehyde 3-phosphate (R02340, EC 4.2.1.20). Catalysed by tryptophan synthase alpha chain: Fphi_0866; tryptophan synthase beta chain: Fphi_0868.
Acetate <=> Acetyl-CoA. ATP + Acetate + CoA <=> AMP + Diphosphate + Acetyl-CoA (R00235, EC 6.2.1.1). Catalysed by acetyl-CoA synthetase: Fphi_1878.
2-Oxo-3-hydroxy-4-phosphobutanoate <=> O-Phospho-4-hydroxy-L-threonine. O-Phospho-4-hydroxy-L-threonine + 2-Oxoglutarate <=> 2-Oxo-3-hydroxy-4-phosphobutanoate + L-Glutamate (R05085, EC 2.6.1.52). Catalysed by phosphoserine aminotransferase: Fphi_1843.
L-Lysine <=> Cadaverine. L-Lysine <=> Cadaverine + CO2 (R00462, EC 4.1.1.18). Catalysed by lysine decarboxylase: Fphi_0341.
Adenosine <=> Inosine. Adenosine + H2O <=> Inosine + Ammonia (R01560, EC 3.5.4.4). Catalysed by purine-nucleoside/S-methyl-5'-thioadenosine phosphorylase / adenosine deaminase: Fphi_0033.
Inosine <=> Hypoxanthine. Inosine + Orthophosphate <=> Hypoxanthine + alpha-D-Ribose 1-phosphate (R01863, EC 2.4.2.1). Catalysed by purine-nucleoside phosphorylase: Fphi_0152; purine-nucleoside/S-methyl-5'-thioadenosine phosphorylase / adenosine deaminase: Fphi_0033.
UDP-N-acetyl-alpha-D-glucosamine <=> UDP-2-acetamido-4-dehydro-2,6-dideoxyglucose. UDP-N-acetyl-alpha-D-glucosamine <=> UDP-2-acetamido-4-dehydro-2,6-dideoxyglucose + H2O (R10266, EC 4.2.1.135). Catalysed by UDP-N-acetylglucosamine 4,6-dehydratase: Fphi_1243.
5-Hydroxyisourate <=> 5-Hydroxy-2-oxo-4-ureido-2,5-dihydro-1H-imidazole-5-carboxylate. 5-Hydroxyisourate + H2O <=> 5-Hydroxy-2-oxo-4-ureido-2,5-dihydro-1H-imidazole-5-carboxylate (R06601, EC 3.5.2.17). Catalysed by 5-hydroxyisourate hydrolase: Fphi_1329.
(Gal)1 (GlcNAc)2 (S)1 <=> (Gal)1 (GlcNAc)1 (S)1. G13074 + H2O <=> G01391 + N-Acetyl-D-glucosamine (R07809, EC 3.2.1.52). Catalysed by hexosaminidase: Fphi_0037.
(Gal)1 (GlcNAc)2 (S)2 <=> (Gal)1 (GlcNAc)1 (S)1. G13073 + H2O <=> G01391 + N-Acetyl-D-glucosamine 6-sulfate (R07810, EC 3.2.1.52). Catalysed by hexosaminidase: Fphi_0037.
S-Adenosyl-L-homocysteine <=> S-Ribosyl-L-homocysteine. S-Adenosyl-L-homocysteine + H2O <=> S-Ribosyl-L-homocysteine + Adenine (R00194, EC 3.2.2.9). Catalysed by adenosylhomocysteine/aminodeoxyfutalosine nucleosidase: Fphi_0356.
Ammonia <=> L-Glutamine. ATP + L-Glutamate + Ammonia <=> ADP + Orthophosphate + L-Glutamine (R00253, EC 6.3.1.2). Catalysed by glutamine synthetase: Fphi_0652.
(2R)-3-Sulfolactate <=> 3-Sulfopyruvate. (2R)-3-Sulfolactate + NAD+ <=> 3-Sulfopyruvate + NADH + H+ (R07136, EC 1.1.1.37). Catalysed by malate dehydrogenase: Fphi_1620.
L-Arginine <=> L-Ornithine + Urea. L-Arginine + H2O <=> L-Ornithine + Urea (R00551, EC 3.5.3.1). Catalysed by arginase: Fphi_1231.
L-Aspartate 4-semialdehyde <=> L-2,4-Diaminobutanoate. L-Glutamate + L-Aspartate 4-semialdehyde <=> 2-Oxoglutarate + L-2,4-Diaminobutanoate (R06977, EC 2.6.1.76). Catalysed by diaminobutyrate-2-oxoglutarate transaminase: Fphi_0926.
Sedoheptulose 7-phosphate <=> D-glycero-beta-D-manno-Heptose 7-phosphate (R05645, EC 5.3.1.28). Catalysed by D-sedoheptulose 7-phosphate isomerase: Fphi_0725.
5-Carboxymethyl-2-hydroxymuconate <=> 5-Carboxy-2-oxohept-3-enedioate (R04379, EC 5.3.3.10). Catalysed by 5-carboxymethyl-2-hydroxymuconate isomerase: Fphi_0722.
Acetoacetate <=> (R)-3-Hydroxybutanoate. (R)-3-Hydroxybutanoate + NAD+ <=> Acetoacetate + NADH + H+ (R01361, EC 1.1.1.30). Catalysed by 3-hydroxybutyrate dehydrogenase: Fphi_1807.
Acetoacetate <=> Acetone. Acetoacetate <=> Acetone + CO2 (R01366, EC 4.1.1.4). Catalysed by acetoacetate decarboxylase: Fphi_1806.
1-Dephospho-KDO2-lipid A <=> 1-PEtN-KDO2-lipid A. Phosphatidylethanolamine + 1-Dephospho-KDO2-lipid A <=> Diacylglycerol + 1-PEtN-KDO2-lipid A (R12202, EC 2.7.8.43). Catalysed by lipid A ethanolaminephosphotransferase: Fphi_0743.
6-Amino-6-deoxyfutalosine <=> Dehypoxanthine futalosine. 6-Amino-6-deoxyfutalosine + H2O <=> Dehypoxanthine futalosine + Adenine (R10668, EC 3.2.2.30). Catalysed by adenosylhomocysteine/aminodeoxyfutalosine nucleosidase: Fphi_0356.
L-Serine <=> Pyruvate. L-Serine <=> Pyruvate + Ammonia (R00220, EC 4.3.1.17). Catalysed by L-serine dehydratase: Fphi_0126.
8-Amino-7-(carboxyamino)nonanoate <=> Dethiobiotin. 8-Amino-7-(carboxyamino)nonanoate + ATP <=> Dethiobiotin + ADP + Orthophosphate (R12934, EC 6.3.3.3). Catalysed by dethiobiotin synthetase: Fphi_1803.
1D-myo-Inositol 3-phosphate <=> myo-Inositol. 1D-myo-Inositol 3-phosphate + H2O <=> myo-Inositol + Orthophosphate (R01187, EC 3.1.3.25). Catalysed by myo-inositol-1(or 4)-monophosphatase: Fphi_1342.
1-Acyl-sn-glycerol 3-phosphate <=> Phosphatidate. Phosphatidate + CoA <=> 1-Acyl-sn-glycerol 3-phosphate + Acyl-CoA (R02241, EC 2.3.1.51). Catalysed by 1-acyl-sn-glycerol-3-phosphate acyltransferase: Fphi_0859, Fphi_0860.
Sedoheptulose 7-phosphate <=> D-glycero-alpha-D-manno-Heptose 7-phosphate (R09769, EC 5.3.1.28). Catalysed by D-sedoheptulose 7-phosphate isomerase: Fphi_0725.
1,6-Anhydro-N-acetyl-beta-muramate <=> N-Acetylmuramic acid 6-phosphate. ATP + 1,6-Anhydro-N-acetyl-beta-muramate + H2O <=> ADP + N-Acetylmuramic acid 6-phosphate (R12755, EC 2.7.1.170). Catalysed by anhydro-N-acetylmuramic acid kinase: Fphi_1362.
dTDP-4-amino-4,6-dideoxy-D-galactose <=> dTDP-4-acetamido-4,6-dideoxy-alpha-D-galactose. Acetyl-CoA + dTDP-4-amino-4,6-dideoxy-D-galactose <=> CoA + dTDP-4-acetamido-4,6-dideoxy-alpha-D-galactose (R10142, EC 2.3.1.210). Catalysed by dTDP-4-amino-4,6-dideoxy-D-galactose acyltransferase: Fphi_0077.
Fe-coproporphyrin III <=> Heme. Fe-coproporphyrin III + 2 S-Adenosyl-L-methionine <=> Heme + 2 CO2 + 2 5'-Deoxyadenosine + 2 L-Methionine (R12002, EC 1.3.98.6). Catalysed by AdoMet-dependent heme synthase: Fphi_1658.
L-Arogenate <=> L-Phenylalanine. L-Arogenate <=> L-Phenylalanine + H2O + CO2 (R00691, EC 4.2.1.51, 4.2.1.91). Catalysed by cyclohexadienyl dehydratase: Fphi_0635; prephenate dehydratase: Fphi_0129.
Betaine <=> N,N-Dimethylglycine. Betaine + L-Homocysteine <=> N,N-Dimethylglycine + L-Methionine (R02821, EC 2.1.1.5). Catalysed by betaine-homocysteine S-methyltransferase: Fphi_0698.
Hexadecanoic acid <=> Palmitoyl-CoA. ATP + Hexadecanoic acid + CoA <=> AMP + Palmitoyl-CoA + Diphosphate (R01280, EC 6.2.1.3). Catalysed by long-chain-fatty-acid---CoA ligase: Fphi_1239, Fphi_1411.
Ubiquinone + NADH + H+ => Ubiquinol + NAD+. Ubiquinone + NADH + H+ + 4 H+ <=> Ubiquinol + NAD+ + 4 H+ (R11945, EC 7.1.1.2). Catalysed by NADH-quinone oxidoreductase subunit A: Fphi_0929; NADH-quinone oxidoreductase subunit B: Fphi_0930; NADH-quinone oxidoreductase subunit C: Fphi_0931; NADH-quinone oxidoreductase subunit D: Fphi_0932; NADH-quinone oxidoreductase subunit E: Fphi_0933; NADH-quinone oxidoreductase subunit F: Fphi_0934; NADH-quinone oxidoreductase subunit G: Fphi_0935; NADH-quinone oxidoreductase subunit H: Fphi_0936; NADH-quinone oxidoreductase subunit I: Fphi_0937; NADH-quinone oxidoreductase subunit J: Fphi_0938; NADH-quinone oxidoreductase subunit K: Fphi_0939; NADH-quinone oxidoreductase subunit L: Fphi_0940; NADH-quinone oxidoreductase subunit M: Fphi_0941; NADH-quinone oxidoreductase subunit N: Fphi_0942.
D-Ribose 5-phosphate <=> 5-Phospho-alpha-D-ribose 1-diphosphate. ATP + D-Ribose 5-phosphate <=> AMP + 5-Phospho-alpha-D-ribose 1-diphosphate (R01049, EC 2.7.6.1). Catalysed by ribose-phosphate pyrophosphokinase: Fphi_1579.
D-Ribose 5-phosphate + D-Glyceraldehyde 3-phosphate + L-Glutamine <=> Pyridoxal phosphate. D-Ribose 5-phosphate + D-Glyceraldehyde 3-phosphate + L-Glutamine <=> Pyridoxal phosphate + L-Glutamate + 3 H2O + Orthophosphate (R10089, EC 4.3.3.6). Catalysed by pyridoxal 5'-phosphate synthase pdxS subunit: Fphi_0240; pyridoxal 5'-phosphate synthase pdxT subunit: Fphi_0239.
2-Oxoadipate <=> Glutaryl-CoA. 2-Oxoadipate + CoA + NAD+ <=> Glutaryl-CoA + CO2 + NADH + H+ (R01933, EC 1.2.1.-). Catalysed by dihydrolipoyl dehydrogenase: Fphi_1187; 2-oxoglutarate dehydrogenase E2 component (dihydrolipoamide succinyltransferase): Fphi_0974.
Cadaverine <=> N-Hydroxycadaverine. Cadaverine + FADH2 + Oxygen <=> N-Hydroxycadaverine + FAD + H2O (R13598, EC 1.14.13.-). Catalysed by putrescine/cadaverine/1,3-diaminopropane N-hydroxylase: Fphi_0923.
Malonyl-[acyl-carrier protein] + Hexadecanoyl-[acp] <=> 3-Oxostearoyl-[acp]. Hexadecanoyl-[acp] + Malonyl-[acyl-carrier protein] <=> 3-Oxostearoyl-[acp] + Acyl-carrier protein + CO2 (R07762, EC 2.3.1.179, 2.3.1.41). Catalysed by 3-oxoacyl-[acyl-carrier-protein] synthase I: Fphi_1090; 3-oxoacyl-[acyl-carrier-protein] synthase II: Fphi_1093, Fphi_1347.
3-Oxostearoyl-[acp] <=> (3R)-3-Hydroxyoctadecanoyl-[acyl-carrier protein]. 3-Oxostearoyl-[acp] + NADPH + H+ <=> (3R)-3-Hydroxyoctadecanoyl-[acyl-carrier protein] + NADP+ (R07763, EC 1.1.1.100). Catalysed by 3-oxoacyl-[acyl-carrier protein] reductase: Fphi_1092, Fphi_1349.
(3R)-3-Hydroxyoctadecanoyl-[acyl-carrier protein] <=> (2E)-Octadecenoyl-[acp]. (3R)-3-Hydroxyoctadecanoyl-[acyl-carrier protein] <=> (2E)-Octadecenoyl-[acp] + H2O (R07764, EC 2.3.1.-, 4.2.1.-). Catalysed by 3-hydroxyacyl-[acyl-carrier-protein] dehydratase: Fphi_1199.
(2E)-Octadecenoyl-[acp] <=> Octadecanoyl-[acyl-carrier protein]. (2E)-Octadecenoyl-[acp] + NADH + H+ <=> Octadecanoyl-[acyl-carrier protein] + NAD+ (R07765, EC 1.3.1.9). Catalysed by enoyl-[acyl-carrier protein] reductase I: Fphi_1460.
Octanoic acid <=> [Lipoyl-carrier protein E2]-N6-octanoyl-L-lysine. ATP + Octanoic acid + Lipoyl-carrier protein E2 <=> [Lipoyl-carrier protein E2]-N6-octanoyl-L-lysine + AMP + Diphosphate (R12429, EC 6.3.1.20). Catalysed by lipoate---protein ligase: Fphi_1594.
Retinol <=> Retinal. Retinol + NAD+ <=> Retinal + NADH + H+ (R02124, EC 1.1.1.1). Catalysed by S-(hydroxymethyl)glutathione dehydrogenase / alcohol dehydrogenase: Fphi_0427.
CoA <=> Acyl-carrier protein. CoA + Apo-[acyl-carrier protein] <=> Adenosine 3',5'-bisphosphate + Acyl-carrier protein (R01625, EC 2.7.8.-). Catalysed by 4'-phosphopantetheinyl transferase: Fphi_0902.
Propanoyl-CoA <=> Propanoyl phosphate. Propanoyl-CoA + Orthophosphate <=> Propanoyl phosphate + CoA (R00921, EC 2.3.1.8). Catalysed by phosphate acetyltransferase: Fphi_0700.
Propanoyl-CoA <=> 2-Methylacetoacetyl-CoA. Propanoyl-CoA + Acetyl-CoA <=> CoA + 2-Methylacetoacetyl-CoA (R00927, EC 2.3.1.16). Catalysed by acetyl-CoA acyltransferase: Fphi_1236.
L-Glutamate <=> L-Glutamine. L-Glutamine + H2O <=> L-Glutamate + Ammonia (R00256, EC 3.5.1.2, 6.3.5.5). Catalysed by glutaminase: Fphi_0653; carbamoyl-phosphate synthase large subunit: Fphi_0806; carbamoyl-phosphate synthase small subunit: Fphi_0805.
2-Oxoglutaramate <=> 2-Oxoglutarate. 2-Oxoglutaramate + H2O <=> 2-Oxoglutarate + Ammonia (R00269, EC 3.5.1.3). Catalysed by omega-amidase: Fphi_1302.
L-Glutamate <=> D-Glutamate (R00260, EC 5.1.1.3). Catalysed by glutamate racemase: Fphi_0091.
L-Glutamate <=> (S)-1-Pyrroline-5-carboxylate. (S)-1-Pyrroline-5-carboxylate + NAD+ + 2 H2O <=> L-Glutamate + NADH + H+ (R00707, EC 1.2.1.88). Catalysed by RHH-type transcriptional regulator, proline utilization regulon repressor / proline dehydrogenase / delta 1-pyrroline-5-carboxylate dehydrogenase: Fphi_1907.
(4R)-4-Hydroxy-2-oxoglutarate <=> L-erythro-4-Hydroxyglutamate. L-erythro-4-Hydroxyglutamate + 2-Oxoglutarate <=> (4R)-4-Hydroxy-2-oxoglutarate + L-Glutamate (R05052, EC 2.6.1.1). Catalysed by aspartate aminotransferase: Fphi_0015, Fphi_0426, Fphi_0882.
L-erythro-4-Hydroxyglutamate <=> L-1-Pyrroline-3-hydroxy-5-carboxylate. L-1-Pyrroline-3-hydroxy-5-carboxylate + NAD+ + 2 H2O <=> L-erythro-4-Hydroxyglutamate + NADH + H+ (R04444, EC 1.2.1.88). Catalysed by RHH-type transcriptional regulator, proline utilization regulon repressor / proline dehydrogenase / delta 1-pyrroline-5-carboxylate dehydrogenase: Fphi_1907.
L-erythro-4-Hydroxyglutamate <=> L-1-Pyrroline-3-hydroxy-5-carboxylate. L-1-Pyrroline-3-hydroxy-5-carboxylate + NADP+ + 2 H2O <=> L-erythro-4-Hydroxyglutamate + NADPH + H+ (R04445, EC 1.2.1.88). Catalysed by RHH-type transcriptional regulator, proline utilization regulon repressor / proline dehydrogenase / delta 1-pyrroline-5-carboxylate dehydrogenase: Fphi_1907.
L-erythro-4-Hydroxyglutamate <=> L-4-Hydroxyglutamate semialdehyde. L-erythro-4-Hydroxyglutamate + NADH + H+ <=> L-4-Hydroxyglutamate semialdehyde + NAD+ + H2O (R05051, EC 1.2.1.88). Catalysed by RHH-type transcriptional regulator, proline utilization regulon repressor / proline dehydrogenase / delta 1-pyrroline-5-carboxylate dehydrogenase: Fphi_1907.
Pyridoxine <=> Pyridoxine phosphate. ATP + Pyridoxine <=> ADP + Pyridoxine phosphate (R01909, EC 2.7.1.35). Catalysed by pyridoxine kinase: Fphi_0630.
Glycine <=> L-2-Amino-3-oxobutanoic acid. Acetyl-CoA + Glycine <=> CoA + L-2-Amino-3-oxobutanoic acid (R00371, EC 2.3.1.29). Catalysed by glycine C-acetyltransferase: Fphi_0216.
Glycine <=> L-Threonine. L-Threonine <=> Glycine + Acetaldehyde (R00751, EC 4.1.2.48). Catalysed by threonine aldolase: Fphi_0104.
L-Threonine <=> L-2-Amino-3-oxobutanoic acid. L-Threonine + NAD+ <=> L-2-Amino-3-oxobutanoic acid + NADH + H+ (R01465, EC 1.1.1.103). Catalysed by threonine 3-dehydrogenase: Fphi_0217.
Pyruvate <=> (S)-Lactate. (S)-Lactate + 2 Ferricytochrome c <=> Pyruvate + 2 Ferrocytochrome c + 2 H+ (R00196, EC 1.1.2.3). Catalysed by L-lactate dehydrogenase (cytochrome): Fphi_0607, Fphi_1597.
Acetate <=> Acetyl adenylate. ATP + Acetate <=> Diphosphate + Acetyl adenylate (R00316, EC 6.2.1.1). Catalysed by acetyl-CoA synthetase: Fphi_1878.
Acetyl adenylate <=> Acetyl-CoA. Acetyl adenylate + CoA <=> AMP + Acetyl-CoA (R00236, EC 6.2.1.1). Catalysed by acetyl-CoA synthetase: Fphi_1878.
Pyruvate <=> Acetyl-CoA. Pyruvate + CoA + NAD+ <=> Acetyl-CoA + CO2 + NADH + H+ (R00209, EC 1.2.1.104). Catalysed by pyruvate dehydrogenase E1 component: Fphi_1185; dihydrolipoyl dehydrogenase: Fphi_1187; pyruvate dehydrogenase E2 component (dihydrolipoyllysine-residue acetyltransferase): Fphi_1186.
Pyruvate <=> (R)-Lactate. (R)-Lactate + Acceptor <=> Pyruvate + Reduced acceptor (R00297, EC 1.1.99.6). Catalysed by D-lactate dehydrogenase: Fphi_0012, Fphi_1601.
L-Cysteate <=> 3-Sulfopyruvate. L-Cysteate + 2-Oxoglutarate <=> 3-Sulfopyruvate + L-Glutamate (R02433, EC 2.6.1.1). Catalysed by aspartate aminotransferase: Fphi_0015, Fphi_0426, Fphi_0882.
D-Alanine <=> D-Alanyl-D-alanine. ATP + 2 D-Alanine <=> ADP + Orthophosphate + D-Alanyl-D-alanine (R01150, EC 6.3.2.4). Catalysed by D-alanine-D-alanine ligase: Fphi_0663.
Pyruvate <=> Mercaptopyruvate. Mercaptopyruvate + Thioredoxin <=> Hydrogen sulfide + Pyruvate + Thioredoxin disulfide (R03105, EC 2.8.1.2). Catalysed by thiosulfate/3-mercaptopyruvate sulfurtransferase: Fphi_0706.
3-Sulfinylpyruvate <=> 3-Sulfino-L-alanine. 3-Sulfino-L-alanine + 2-Oxoglutarate <=> 3-Sulfinylpyruvate + L-Glutamate (R02619, EC 2.6.1.1). Catalysed by aspartate aminotransferase: Fphi_0015, Fphi_0426, Fphi_0882.
3-Sulfino-L-alanine <=> Sulfur dioxide. 3-Sulfino-L-alanine <=> L-Alanine + Sulfur dioxide (R00863, EC 4.1.1.12). Catalysed by aspartate 4-decarboxylase: Fphi_0481.
L-Cysteine + [Enzyme]-cysteine <=> [Enzyme]-S-sulfanylcysteine. [Enzyme]-cysteine + L-Cysteine <=> [Enzyme]-S-sulfanylcysteine + L-Alanine (R07460, EC 2.8.1.7). Catalysed by cysteine desulfurase: Fphi_1435.
3-Sulfino-L-alanine <=> Hypotaurine. 3-Sulfino-L-alanine <=> Hypotaurine + CO2 (R02466, EC 4.1.1.15). Catalysed by glutamate decarboxylase: Fphi_0903.
Taurine <=> L-Cysteate. L-Cysteate <=> Taurine + CO2 (R01682, EC 4.1.1.15). Catalysed by glutamate decarboxylase: Fphi_0903.
Mercaptopyruvate <=> L-Cysteine. L-Cysteine + 2-Oxoglutarate <=> Mercaptopyruvate + Glutamate (R00896, EC 2.6.1.1). Catalysed by aspartate aminotransferase: Fphi_0015, Fphi_0426, Fphi_0882.
Phosphoenolpyruvate <=> Pyruvate. Nucleoside triphosphate + Pyruvate <=> NDP + Phosphoenolpyruvate (R02320, EC 2.7.1.40). Catalysed by pyruvate kinase: Fphi_1358.
Oxaloacetate <=> L-Aspartate. L-Aspartate + H2O + Oxygen <=> Oxaloacetate + Ammonia + Hydrogen peroxide (R00357, EC 1.4.3.16). Catalysed by L-aspartate oxidase: Fphi_1847.
2-Oxoglutarate <=> Succinyl-CoA. 2-Oxoglutarate + CoA + NAD+ <=> Succinyl-CoA + CO2 + NADH + H+ (R08549, EC 1.2.1.105). Catalysed by 2-oxoglutarate dehydrogenase E1 component: Fphi_0973; dihydrolipoyl dehydrogenase: Fphi_1187; 2-oxoglutarate dehydrogenase E2 component (dihydrolipoamide succinyltransferase): Fphi_0974.
D-Glutamate <=> D-Glutamine. D-Glutamine + H2O <=> D-Glutamate + Ammonia (R01579, EC 3.5.1.2). Catalysed by glutaminase: Fphi_0653.
L-Phenylalanine <=> 2-Phenylacetamide. L-Phenylalanine + Oxygen <=> 2-Phenylacetamide + CO2 (R00698, EC 1.11.1.21). Catalysed by catalase-peroxidase: Fphi_0203.
4-Coumaryl alcohol <=> p-Hydroxyphenyl lignin (R04007, EC 1.11.1.21). Catalysed by catalase-peroxidase: Fphi_0203.
Coniferyl alcohol <=> Guaiacyl lignin (R02596, EC 1.11.1.21). Catalysed by catalase-peroxidase: Fphi_0203.
Sinapyl alcohol <=> Syringyl lignin (R03919, EC 1.11.1.21). Catalysed by catalase-peroxidase: Fphi_0203.
Itaconate <=> Itaconyl-CoA. ATP + Itaconate + CoA <=> ADP + Orthophosphate + Itaconyl-CoA (R02404, EC 6.2.1.5). Catalysed by succinyl-CoA synthetase alpha subunit: Fphi_0247; succinyl-CoA synthetase beta subunit: Fphi_0246.
GTP <=> Guanosine 3'-diphosphate 5'-triphosphate. ATP + GTP <=> AMP + Guanosine 3'-diphosphate 5'-triphosphate (R00429, EC 2.7.6.5). Catalysed by GTP pyrophosphokinase: Fphi_1125; GTP diphosphokinase / guanosine-3',5'-bis(diphosphate) 3'-diphosphatase: Fphi_1489.
Guanosine 3'-diphosphate 5'-triphosphate <=> Guanosine 3',5'-bis(diphosphate). Guanosine 3'-diphosphate 5'-triphosphate + H2O <=> Guanosine 3',5'-bis(diphosphate) + Orthophosphate (R03409, EC 3.6.1.11, 3.6.1.40). Catalysed by exopolyphosphatase / guanosine-5'-triphosphate,3'-diphosphate pyrophosphatase: Fphi_1273.
Guanosine 3',5'-bis(diphosphate) <=> GDP. Guanosine 3',5'-bis(diphosphate) + H2O <=> GDP + Diphosphate (R00336, EC 3.1.7.2). Catalysed by GTP diphosphokinase / guanosine-3',5'-bis(diphosphate) 3'-diphosphatase: Fphi_1489.
GDP <=> GTP. GTP + Pyruvate <=> GDP + Phosphoenolpyruvate (R00430, EC 2.7.1.40). Catalysed by pyruvate kinase: Fphi_1358.
Guanine <=> GMP. GMP + Diphosphate <=> Guanine + 5-Phospho-alpha-D-ribose 1-diphosphate (R01229, EC 2.4.2.8). Catalysed by hypoxanthine phosphoribosyltransferase: Fphi_0646.
Xanthine <=> Xanthosine 5'-phosphate. Xanthosine 5'-phosphate + Diphosphate <=> Xanthine + 5-Phospho-alpha-D-ribose 1-diphosphate (R02142, EC 2.4.2.8). Catalysed by hypoxanthine phosphoribosyltransferase: Fphi_0646.
Xanthosine <=> Xanthine. Xanthosine + Orthophosphate <=> Xanthine + alpha-D-Ribose 1-phosphate (R02297, EC 2.4.2.1). Catalysed by purine-nucleoside phosphorylase: Fphi_0152.
dGTP <=> dGMP. dGTP + H2O <=> dGMP + Diphosphate (R01855, EC 3.6.1.-). Catalysed by XTP/dITP diphosphohydrolase: Fphi_1207.
dGTP <=> Deoxyguanosine. dGTP + H2O <=> Deoxyguanosine + Triphosphate (R01856, EC 3.1.5.1). Catalysed by dGTPase: Fphi_0205.
Deoxyguanosine <=> Guanine. Deoxyguanosine + Orthophosphate <=> Guanine + 2-Deoxy-D-ribose 1-phosphate (R01969, EC 2.4.2.1). Catalysed by purine-nucleoside phosphorylase: Fphi_0152.
Dihydrofolate <=> Folate. Dihydrofolate + NAD+ <=> Folate + NADH + H+ (R02235, EC 1.5.1.3). Catalysed by dihydrofolate reductase: Fphi_0600.
Folate <=> Tetrahydrofolate. Tetrahydrofolate + 2 NAD+ <=> Folate + 2 NADH + 2 H+ (R00937, EC 1.5.1.3). Catalysed by dihydrofolate reductase: Fphi_0600.
Tetrahydrofolate <=> 10-Formyltetrahydrofolate. 10-Formyltetrahydrofolate + H2O <=> Formate + Tetrahydrofolate (R00944, EC 3.5.1.10). Catalysed by formyltetrahydrofolate deformylase: Fphi_0213.
Folinic acid <=> 5,10-Methenyltetrahydrofolate. ATP + Folinic acid + H+ <=> ADP + Orthophosphate + 5,10-Methenyltetrahydrofolate (R02301, EC 6.3.3.2). Catalysed by 5-formyltetrahydrofolate cyclo-ligase: Fphi_1441.
Tetrahydrofolate <=> 10-Formyltetrahydrofolate. L-Methionyl-tRNA + 10-Formyltetrahydrofolate <=> Tetrahydrofolate + N-Formylmethionyl-tRNA (R03940, EC 2.1.2.9). Catalysed by methionyl-tRNA formyltransferase: Fphi_1814.
Tetrahydrofolate <=> 5,10-Methenyltetrahydrofolate. 5'-Phosphoribosylglycinamide + 5,10-Methenyltetrahydrofolate + H2O <=> 5'-Phosphoribosyl-N-formylglycinamide + Tetrahydrofolate (R04326, EC 2.1.2.2). Catalysed by phosphoribosylglycinamide formyltransferase 1: Fphi_0417.
Folate <=> Tetrahydrofolate. Tetrahydrofolate + 2 NADP+ <=> Folate + 2 NADPH + 2 H+ (R00940, EC 1.5.1.3). Catalysed by dihydrofolate reductase: Fphi_0600.
Dihydrofolate <=> Folate. Dihydrofolate + NADP+ <=> Folate + NADPH + H+ (R02236, EC 1.5.1.3). Catalysed by dihydrofolate reductase: Fphi_0600.
L-Methionine <=> Methanethiol. O-Acetyl-L-homoserine + Methanethiol <=> L-Methionine + Acetate (R00651, EC 2.5.1.49). Catalysed by O-acetylhomoserine (thiol)-lyase: Fphi_0333.
Thiosulfate <=> Sulfite. Thiosulfate + Cyanide ion <=> Sulfite + Thiocyanate (R01931, EC 2.8.1.1). Catalysed by thiosulfate/3-mercaptopyruvate sulfurtransferase: Fphi_0706.
P1,P4-Bis(5'-adenosyl)tetraphosphate <=> ADP. P1,P4-Bis(5'-adenosyl)tetraphosphate + H2O <=> 2 ADP (R00125, EC 3.6.1.41). Catalysed by bis(5'-nucleosyl)-tetraphosphatase (symmetrical): Fphi_0276.
Adenosine <=> Adenine. Adenosine + Orthophosphate <=> Adenine + alpha-D-Ribose 1-phosphate (R01561, EC 2.4.2.1). Catalysed by purine-nucleoside phosphorylase: Fphi_0152; purine-nucleoside/S-methyl-5'-thioadenosine phosphorylase / adenosine deaminase: Fphi_0033.
AMP <=> Adenine. AMP + Diphosphate <=> Adenine + 5-Phospho-alpha-D-ribose 1-diphosphate (R00190, EC 2.4.2.7). Catalysed by adenine phosphoribosyltransferase: Fphi_0975.
dATP <=> dADP. dATP + Pyruvate <=> dADP + Phosphoenolpyruvate (R01138, EC 2.7.1.40). Catalysed by pyruvate kinase: Fphi_1358.
dADP <=> dAMP. ATP + dAMP <=> ADP + dADP (R01547, EC 2.7.4.3). Catalysed by adenylate kinase: Fphi_0011.
Deoxyadenosine <=> Adenine. Deoxyadenosine + Orthophosphate <=> Adenine + 2-Deoxy-D-ribose 1-phosphate (R02557, EC 2.4.2.1). Catalysed by purine-nucleoside phosphorylase: Fphi_0152.
1-(5'-Phosphoribosyl)-5-amino-4-imidazolecarboxamide <=> 5-Amino-4-imidazolecarboxyamide. 1-(5'-Phosphoribosyl)-5-amino-4-imidazolecarboxamide + Diphosphate <=> 5-Amino-4-imidazolecarboxyamide + 5-Phospho-alpha-D-ribose 1-diphosphate (R04378, EC 2.4.2.7). Catalysed by adenine phosphoribosyltransferase: Fphi_0975.
Hypoxanthine <=> Deoxyinosine. Deoxyinosine + Orthophosphate <=> Hypoxanthine + 2-Deoxy-D-ribose 1-phosphate (R02748, EC 2.4.2.1). Catalysed by purine-nucleoside phosphorylase: Fphi_0152.
IMP <=> Hypoxanthine. IMP + Diphosphate <=> Hypoxanthine + 5-Phospho-alpha-D-ribose 1-diphosphate (R01132, EC 2.4.2.8). Catalysed by hypoxanthine phosphoribosyltransferase: Fphi_0646.
Dimethylallyl diphosphate <=> tRNA containing 6-isopentenyladenosine. Dimethylallyl diphosphate + tRNA adenine <=> Diphosphate + tRNA containing 6-isopentenyladenosine (R01122, EC 2.5.1.75). Catalysed by tRNA dimethylallyltransferase: Fphi_1537.
D-Fructose <=> D-Fructose 6-phosphate. ATP + D-Fructose <=> ADP + D-Fructose 6-phosphate (R00760, EC 2.7.1.4). Catalysed by fructokinase: Fphi_0174.
D-Fructose 1-phosphate <=> Glycerone phosphate. D-Fructose 1-phosphate <=> Glycerone phosphate + D-Glyceraldehyde (R02568, EC 4.1.2.13). Catalysed by fructose-bisphosphate aldolase, class II: Fphi_1359.
alpha-D-Glucose <=> beta-D-Glucose (R01602, EC 5.1.3.3). Catalysed by aldose 1-epimerase: Fphi_1903.
beta-D-Glucose <=> beta-D-Glucose 6-phosphate. ATP + beta-D-Glucose <=> ADP + beta-D-Glucose 6-phosphate (R01600, EC 2.7.1.2). Catalysed by glucokinase: Fphi_0381; glucokinase: Fphi_0224, Fphi_0225, Fphi_1804.
Cytidine <=> Uridine. Cytidine + H2O <=> Uridine + Ammonia (R01878, EC 3.5.4.5). Catalysed by cytidine deaminase: Fphi_0170.
CMP <=> Cytidine. ATP + Cytidine <=> ADP + CMP (R00513, EC 2.7.1.48). Catalysed by uridine kinase: Fphi_0229.
CMP <=> Cytidine. UTP + Cytidine <=> UDP + CMP (R00516). Catalysed by uridine kinase: Fphi_0229.
CMP <=> Cytidine. GTP + Cytidine <=> GDP + CMP (R00517, EC 2.7.1.48). Catalysed by uridine kinase: Fphi_0229.
CMP <=> Cytidine. dATP + Cytidine <=> dADP + CMP (R01548). Catalysed by uridine kinase: Fphi_0229.
CMP <=> Cytidine. dGTP + Cytidine <=> dGDP + CMP (R02091). Catalysed by uridine kinase: Fphi_0229.
CMP <=> Cytidine. dCTP + Cytidine <=> dCDP + CMP (R02371). Catalysed by uridine kinase: Fphi_0229.
CMP <=> Cytidine. dUTP + Cytidine <=> dUDP + CMP (R02372). Catalysed by uridine kinase: Fphi_0229.
CDP <=> CMP. ATP + CMP <=> ADP + CDP (R00512, EC 2.7.4.25). Catalysed by CMP/dCMP kinase: Fphi_1845.
dCTP <=> dUTP. dCTP + H2O <=> dUTP + Ammonia (R02325, EC 3.5.4.13). Catalysed by dCTP deaminase: Fphi_1739.
dUDP <=> dUMP. ATP + dUMP <=> ADP + dUDP (R02098, EC 2.7.4.9). Catalysed by dTMP kinase: Fphi_1019.
L-Serine <=> Dehydroalanine. L-Serine <=> Dehydroalanine + H2O (R00590, EC 4.3.1.17). Catalysed by L-serine dehydratase: Fphi_0126.
L-Serine <=> 5,10-Methylenetetrahydromethanopterin. L-Serine + 5,6,7,8-Tetrahydromethanopterin <=> 5,10-Methylenetetrahydromethanopterin + Glycine + H2O (R09099, EC 2.1.2.1). Catalysed by glycine hydroxymethyltransferase: Fphi_1424.
Chitin <=> N-Acetyl-D-glucosamine. Chitin + H2O <=> N-Acetyl-D-glucosamine + Chitin (R01206, EC 3.2.1.14). Catalysed by chitinase: Fphi_0208, Fphi_0215, Fphi_0864, Fphi_1143.
Chitin <=> Chitobiose. Chitin + H2O <=> Chitobiose + Chitin (R02334, EC 3.2.1.14). Catalysed by chitinase: Fphi_0208, Fphi_0215, Fphi_0864, Fphi_1143.
Chitobiose <=> N-Acetyl-D-glucosamine. Chitobiose + H2O <=> 2 N-Acetyl-D-glucosamine (R00022, EC 3.2.1.52). Catalysed by beta-N-acetylhexosaminidase: Fphi_1808; hexosaminidase: Fphi_0037.

The pathway described above: Metabolic pathways - Francisella philomiragia subsp. philomiragia ATCC 25017
KEGG pathway fph01100
